One subsystem of ML_bin_25_pep (JianfengLiu1/Biohydrogen_GEMs_iMeta), a genome-scale metabolic model of an organism or community that the file does not name: 30 reactions and 8 genes.
The model file names no subsystems; reactions are grouped by the subsystem or pathway that their identifiers have in BiGG, VMH, KEGG or MetaCyc, so a group may be only a fragment of its pathway.

- AMP + Inorganic triphosphate <=> ADP + Diphosphate in the cytosol. Adenylate kinase (Inorganic triphosphate) (EC 2.7.4.3), encoded by ML_bin_25_GM000280.
- AMP + Inorganic triphosphate <=> ADP + Diphosphate in the cytosol. Adenylate kinase (Inorganic triphosphate), encoded by ML_bin_25_GM000280.
- ATP + CO2 + Ammonium => ADP + Carbamoyl phosphate + 2 H+ in the cytosol. Carbamate kinase, encoded by ML_bin_25_GM000495.
- Cytidine + DTTP <=> CMP + DTDP + H+ in the cytosol. DTTP cytidine 5'-phosphotransferase, encoded by ML_bin_25_GM000084.
- DTTP + NAD+ <=> DTDP + H+ + NADP+ in the cytosol. NAD kinase dTTP, no gene assigned.
- CMP + H2O + H+ => Ammonium + UMP in the cytosol. CMP deaminase (EC 3.5.4.12), encoded by ML_bin_25_GM001010.
- ATP + Ammonium + UTP => ADP + CTP + 2 H+ + Phosphate in the cytosol. CTP synthase  NH3 (EC 6.3.4.2), encoded by ML_bin_25_GM000723.
- ATP + Cytidine => ADP + CMP + H+ in the cytosol. Cytidine kinase (ATP), encoded by ML_bin_25_GM000084.
- Cytidine + GTP => CMP + GDP + H+ in the cytosol. Cytidine kinase (GTP), encoded by ML_bin_25_GM000084.
- Cytidine + DGTP <=> CMP + DGDP + H+ in the cytosol. Cytidylate kinase (dCMP,dGTP), encoded by ML_bin_25_GM000084.
- Cytidine + DATP => CMP + DADP + H+ in the cytosol. DATP cytidine 5'-phosphotransferase, encoded by ML_bin_25_GM000084.
- ATP + Deoxyadenosine => ADP + DAMP + H+ in the cytosol. Deoxyadenosine kinase, encoded by ML_bin_25_GM000524.
- DATP + Uridine => DADP + UMP + H+ in the cytosol. DATP uridine 5'-phosphotransferase, encoded by ML_bin_25_GM000084.
- Cytidine + DCTP => CMP + DCDP + H+ in the cytosol. DCTP cytidine 5'-phosphotransferase, encoded by ML_bin_25_GM000084.
- ATP + Deoxyguanosine => ADP + DGMP + H+ in the cytosol. ATP deoxyguanosine 5'-phosphotransferase, encoded by ML_bin_25_GM000524.
- DGTP + Uridine => DGDP + UMP + H+ in the cytosol. DGTP uridine 5'-phosphotransferase, encoded by ML_bin_25_GM000084.
- DTTP + Uridine => DTDP + UMP + H+ in the cytosol. DTTP uridine 5'-phosphotransferase, encoded by ML_bin_25_GM000084.
- Cytidine + DUTP => CMP + DUDP + H+ in the cytosol. DUTP cytidine 5'-phosphotransferase, encoded by ML_bin_25_GM000084.
- DUTP + Uridine => DUDP + UMP + H+ in the cytosol. DUTP uridine 5'-phosphotransferase, encoded by ML_bin_25_GM000084.
- 5-Methylcytosine + H2O + H+ => Ammonium + Thymine in the cytosol. 5-Methylcytosine aminohydrolase (EC 3.5.4.1), encoded by ML_bin_25_GM001327.
- ATP + Thymidine => ADP + DTMP + H+ in the cytosol. Thymidine kinase (ATP:thymidine), encoded by ML_bin_25_GM000973.
- Cytidine + UTP => CMP + UDP + H+ in the cytosol. UTP cytidine 5'-phosphotransferase, encoded by ML_bin_25_GM000084.
- DCTP + Uridine => DCDP + UMP + H+ in the cytosol. DCTP uridine 5'-phosphotransferase, encoded by ML_bin_25_GM000084.
- Uridine + UTP => UDP + UMP + H+ in the cytosol. UTP uridine 5'-phosphotransferase, encoded by ML_bin_25_GM000084.
- ATP + Uridine => ADP + UMP + H+ in the cytosol. Uridine kinase (ATP:Uridine), encoded by ML_bin_25_GM000084.
- GTP + Uridine => GDP + UMP + H+ in the cytosol. Uridine kinase (GTP:Uridine), encoded by ML_bin_25_GM000084.
- ITP + Uridine => IDP + UMP + H+ in the cytosol. Uridine kinase (ITP:Uridine), encoded by ML_bin_25_GM000084.
- (S)-Dihydroorotate + NAD+ => H+ + NADH + Orotate in the cytosol. Dihydoorotic acid dehydrogenase NAD, no gene assigned.
- ATP + Deoxyuridine => ADP + DUMP + H+ in the cytosol. Deoxyuridine kinase (ATP:Deoxyuridine), encoded by ML_bin_25_GM000973.
- DUMP + H2O => Deoxyuridine + Phosphate in the cytosol. 5'-nucleotidase (dUMP), encoded by ML_bin_25_GM000973.

Subsystem: Nucleotide Metabolism